AGORA2 Enterococcus faecalis B653: Beta-alanine metabolism
Organism: Enterococcus faecalis B653
3 reactions and 1 gene.

reaction | equation | compartment | EC | gene rule | PMID
ABUTD: Aminobutyraldehyde Dehydrogenase | 4-Aminobutanal + H2O + NAD+ -> 4-Aminobutanoate + 2 H+ + NADH | cytosol | 1.2.1.-, 1.2.1.19, 1.2.1.3 | WOQ_RS16845 | -
ABUTR: 4-Aminobutyraldehyde:nad[c]+ oxidoreductase | 4-Aminobutanal + H2O + NADP+ <-> 4-Aminobutanoate + 2 H+ + NADPH | cytosol | 1.2.1.3 | WOQ_RS16845 | -
BAMPPALDOX: Beta-Aminopropion Aldehyde:NAD+ Oxidoreductase | beta-Aminopropion aldehyde + H2O + NAD+ -> beta-alanine + 2 H+ + NADH | cytosol | - | WOQ_RS16845 | -